Lysine degradation in Halorhabdus utahensis (strain DSM 12940 / JCM 11049 / AX-2)
Subsystem of Path2Models BMID000000140902, a genome-scale metabolic model of Halorhabdus utahensis (strain DSM 12940 / JCM 11049 / AX-2). It holds 4 reactions and 5 genes.
The model assigns no subsystems; reactions are grouped by the KEGG pathway of their KEGG reaction, so a group may be only a fragment of its pathway. Arrows are two-way because the pipeline did not curate directions.

reaction | equation | compartment | EC | gene rule | PMID
Acetyl-CoA:acetyl-CoA C-acetyltransferase | CoA + acetoacetyl-CoA(4-) ⇌ 2 acetyl-CoA(4-) | intracellular | 2.3.1.16, 2.3.1.9 | HUTA_RS02940 [Huta_0597] | -
(S)-3-Hydroxybutanoyl-CoA hydro-lyase | H2O + crotonoyl-CoA(4-) ⇌ (S)-3-hydroxybutanoyl-CoA(4-) | intracellular | 4.2.1.-, 4.2.1.116, 4.2.1.17, 4.2.1.55 | MetaCyc_GH3V_298_MONOMER or MetaCyc_GH3V_2929_MONOMER | -
(S)-3-Hydroxybutanoyl-CoA:NAD+ oxidoreductase | H(+) + NADH(2-) + acetoacetyl-CoA(4-) ⇌ (S)-3-hydroxybutanoyl-CoA(4-) + NAD(+) | intracellular | 1.1.1.157, 1.1.1.211, 1.1.1.35 | HUTA_RS02215 [Huta_0449] | -
N6-(L-1,3-Dicarboxypropyl)-L-lysine:NAD+ oxidoreductase | H2O + L-saccharopine + NAD(+) ⇌ H(+) + NADH(2-) + allysine zwitterion + L-glutamate | intracellular | 1.5.1.9 | MetaCyc_GH3V_2399_MONOMER | -

Genes: HUTA_RS02940, HUTA_RS02215, MetaCyc_GH3V_298_MONOMER, MetaCyc_GH3V_2929_MONOMER, MetaCyc_GH3V_2399_MONOMER